One subsystem of Path2Models BMID000000141001, a genome-scale metabolic model of Maribacter sp. (strain HTCC2170 / KCCM 42371): 1 reaction and 1 gene.
The model assigns no subsystems; reactions are grouped by the KEGG pathway of their KEGG reaction, so a group may be only a fragment of its pathway. Arrows are two-way because the pipeline did not curate directions.

1. Linoleoyl-CoA,hydrogen-donor:oxygen oxidoreductase, EC 1.14.19.-, 1.14.19.3
   2 H2O + gamma-linolenate + an oxidized electron acceptor <-> AH2 + linoleate + dioxygen  (intracellular)
   Genes: FB2170_16751
   KEGG R07063

Subsystem: Linoleic acid metabolism